One subsystem of Path2Models BMID000000142839, a genome-scale metabolic model of Bacillus amyloliquefaciens Y2: 22 reactions and 25 genes.
The model assigns no subsystems; reactions are grouped by the KEGG pathway of their KEGG reaction, so a group may be only a fragment of its pathway. Arrows are two-way because the pipeline did not curate directions.

1. isocitrate hydro-lyase (cis-aconitate-forming), EC 4.2.1.3
   H2O + cis-aconitate(3-) <-> isocitrate(3-)  (intracellular)
   Genes: MUS_2130

2. citrate hydro-lyase (cis-aconitate-forming), EC 4.2.1.3, 4.2.1.4
   H2O + cis-aconitate(3-) <-> citrate  (intracellular)
   Genes: MUS_2130

3. acetyl-CoA:oxaloacetate C-acetyltransferase (thioester-hydrolysing), EC 2.3.3.1, 2.3.3.3, 4.1.3.7
   H2O + acetyl-CoA(4-) + oxaloacetate <-> H(+) + CoA + citrate  (intracellular)
   Genes: MUS_0983 or MUS_2704 or MUS_3190

4. Acetyl-CoA:acetyl-CoA C-acetyltransferase, EC 2.3.1.16, 2.3.1.9
   CoA + acetoacetyl-CoA(4-) <-> 2 acetyl-CoA(4-)  (intracellular)
   Genes: MUS_1086 or MUS_2707

5. ATP:(R)-glycerate 3-phosphotransferase, EC 2.7.1.31
   H(+) + 3-phospho-D-glycerate + ADP <-> D-glycerate + ATP  (intracellular)
   Genes: MUS_0016

6. Methylmalonyl-CoA epimerase, EC 5.1.99.1
   (R)-methylmalonyl-CoA(5-) <-> (S)-methylmalonyl-CoA(5-)  (intracellular)
   Genes: MUS_2685

7. 4-hydroxy-2-oxoglutarate glyoxylate-lyase (pyruvate-forming), EC 4.1.1.3, 4.1.2.14, 4.1.3.16
   pyruvate + glyoxylate <-> 4-hydroxy-2-oxoglutarate(2-)  (intracellular)
   Genes: MUS_2148

8. 10-Formyltetrahydrofolate amidohydrolase, EC 3.5.1.10
   H2O + 10-formyltetrahydrofolate(2-) <-> H(+) + formate + (6S)-5,6,7,8-tetrahydrofolate  (intracellular)
   Genes: MUS_1384

9. Oxalate carboxy-lyase, EC 4.1.1.2
   H(+) + oxalate(2-) <-> CO(2) + formate  (intracellular)
   Genes: MUS_2496 or MUS_3634

10. Formate:NAD+ oxidoreductase, EC 1.2.1.2
   formate + NAD(+) <-> NADH(2-) + CO(2)  (intracellular)
   Genes: MUS_1307 or MUS_2908

11. glycine synthase, EC 1.4.4.2, 1.8.1.4, 2.1.2.10
   glycine + (6S)-5,6,7,8-tetrahydrofolate + NAD(+) <-> NADH(2-) + CO(2) + NH4(+) + (6R)-5,10-methylenetetrahydrofolate  (intracellular)
   Genes: MUS_3583 or MUS_2754

12. 5,10-Methylenetetrahydrofolate:glycine hydroxymethyltransferase, EC 2.1.2.1
   (6R)-5,10-methylenetetrahydrofolate + H2O + glycine <-> L-serine + (6S)-5,6,7,8-tetrahydrofolate  (intracellular)
   Genes: MUS_2754

13. (S)-malate:NAD+ oxidoreductase, EC 1.1.1.299, 1.1.1.37, 1.1.1.38
   H(+) + NADH(2-) + oxaloacetate <-> NAD(+) + (S)-malate  (intracellular)
   Genes: MUS_3188

14. meso-tartrate:NAD+ oxidoreductase, EC 1.1.1.93, 1.3.1.7
   H(+) + NADH(2-) + 2-hydroxy-3-oxosuccinate(2-) <-> (2R,3S)-tartrate + NAD(+)  (intracellular)
   Genes: MUS_0579

15. R06180, EC 1.1.1.93
   H(+) + NADH(2-) + 2-hydroxy-3-oxosuccinate(2-) <-> NAD(+) + L-tartrate  (intracellular)
   Genes: MUS_0579

16. Glycolate:NAD+ oxidoreductase, EC 1.1.1.26, 1.1.1.29, 1.1.1.79
   H(+) + NADH(2-) + glyoxylate <-> glycolate + NAD(+)  (intracellular)
   Genes: MUS_3143 or MUS_3144

17. Glycolate:oxygen 2-oxidoreductase, EC 1.1.3.-, 1.1.3.15
   hydrogen peroxide + glyoxylate <-> glycolate + dioxygen  (intracellular)
   Genes: MUS_3143 or MUS_3144

18. glycolate:NADP+ oxidoreductase, EC 1.1.1.26, 1.1.1.79
   H(+) + NADPH + glyoxylate <-> glycolate + NADP(+)  (intracellular)
   Genes: MUS_3143 or MUS_3144

19. glycolate:acceptor 2-oxidoreductase, EC 1.1.99.14
   AH2 + glyoxylate <-> glycolate + an oxidized electron acceptor  (intracellular)
   Genes: MUS_3143 or MUS_3144

20. hydrogen-peroxide:hydrogen-peroxide oxidoreductase, EC 1.11.1.21, 1.11.1.6
   2 H2O + dioxygen <-> 2 hydrogen peroxide  (intracellular)
   Genes: MUS_0911 or MUS_4269 or MUS_4302

21. L-Glutamate:ammonia ligase (ADP-forming), EC 6.3.1.2
   H(+) + L-glutamine zwitterion + ADP + phosphate <-> NH4(+) + ATP + L-glutamate  (intracellular)
   Genes: MUS_0240 or MUS_1629

22. (2S)-ethylmalonyl-CoA epimerase, EC 5.1.99.1
   (2S)-ethylmalonyl-CoA <-> (S)-ethylmalonyl-CoA  (intracellular)
   Genes: MUS_2685

Genes: MUS_2130, MUS_0983, MUS_2704, MUS_3190, MUS_3188, MUS_1086, MUS_2707, MUS_0016, MUS_2685, MUS_2148, MUS_1384, MUS_3143, MUS_3144, MUS_2496, MUS_3634, MUS_1307, MUS_2908, MUS_0579, MUS_3583, MUS_2754, MUS_0911, MUS_4269, MUS_4302, MUS_0240, MUS_1629

Subsystem: Glyoxylate and dicarboxylate metabolism